biotin biosynthesis I in Lacrimispora celerecrescens
Subsystem of 29354.0 (lanl/friendlyNets), a genome-scale metabolic model of Lacrimispora celerecrescens. It holds 10 reactions and 4 genes.
The model file names no subsystems; reactions are grouped by the subsystem or pathway that their identifiers have in BiGG, VMH, KEGG or MetaCyc, so a group may be only a fragment of its pathway.

reaction | equation | compartment | EC | gene rule | PMID
rxn41452_c0 | S-Adenosyl-L-methionine + Malonyl-acyl-carrierprotein- => S-Adenosyl-homocysteine + Malonyl-acp-methyl-ester | cytosol | 2.1.1.197 | - | -
3-oxo-glutaryl-[acp] methyl ester synthase | Malonyl-acp-methyl-ester + Malonyl-acyl-carrierprotein- <=> CO2 + ACP + 3-Ketoglutaryl-ACP-methyl-ester | cytosol | - | MBE7718332.1 | -
3-oxo-glutaryl-[acp] methyl ester reductase | 3-Ketoglutaryl-ACP-methyl-ester + NADPH + H+ <=> 3-Hydroxyglutaryl-ACP-methyl-ester + NADP | cytosol | 1.1.1.100 | MBE7718331.1 | -
RXN-11477 | 3-Hydroxyglutaryl-ACP-methyl-ester => Enoylglutaryl-ACP-methyl-esters + H2O | cytosol | 4.2.1.59 | MBE7718334.1 | -
RXN-11478 | NADPH + H+ + Enoylglutaryl-ACP-methyl-esters => Glutaryl-ACP-methyl-esters + NADP | cytosol | 1.3.1.10 | - | -
RXN-11479 | Malonyl-acyl-carrierprotein- + Glutaryl-ACP-methyl-esters => CO2 + ACP + 3-Ketopimeloyl-ACP-methyl-esters | cytosol | 2.3.1.41 | - | -
3-oxo-pimeloyl-[acp] methyl ester reductase | 3-Ketopimeloyl-ACP-methyl-esters + NADPH + H+ <=> NADP + 3-hydroxypimeloyl-ACP-methyl-esters | cytosol | 1.1.1.100 | MBE7720590.1 or MBE7718331.1 | -
RXN-11481 | 3-hydroxypimeloyl-ACP-methyl-esters => Enoylpimeloyl-ACP-methyl-esters + H2O | cytosol | 4.2.1.59 | MBE7718334.1 | -
RXN-11482 | NADPH + H+ + Enoylpimeloyl-ACP-methyl-esters => NADP + O-[S-(6-methoxycarbonylhexanoyl)pantetheine-4'-phosphoryl]-L-serine(1-) residue | cytosol | 1.3.1.10 | - | -
biotin synthase | 2 S-Adenosyl-L-methionine + L-Cysteine + Dethiobiotin => L-Alanine + 2 L-Methionine + BIOT + 2 5'-Deoxyadenosine | cytosol | 2.8.1.6 | - | -

Genes: MBE7718331.1, MBE7718334.1, MBE7718332.1, MBE7720590.1